Lactobacillus agilis strain UMNLA7 (Tjmoutinho/Lactobacillus): Glycolysis / Gluconeogenesis
Organism: Ligilactobacillus agilis
22 reactions and 30 genes.
The model file names no subsystems; reactions are grouped by the subsystem or pathway that their identifiers have in BiGG, VMH, KEGG or MetaCyc, so a group may be only a fragment of its pathway.

1. ATP:oxaloacetate carboxy-lyase (transphosphorylating;phosphoenolpyruvate-forming) (rxn00247_c), EC 4.1.1.49
   ATP + Oxaloacetate → ADP + CO2 + Phosphoenolpyruvate  (cytosol)
   Genes: 1601_._6_._peg_._1937

2. ITP:oxaloacetate carboxy-lyase (adding ITP; phosphoenolpyruvate-forming) (rxn00519_c), EC 4.1.1.32
   Oxaloacetate + ITP ⇌ CO2 + Phosphoenolpyruvate + IDP  (cytosol)
   Genes: 1601_._6_._peg_._1987

3. ATP:pyruvate 2-O-phosphotransferase (rxn00148_c), EC 2.7.1.40
   ATP + Pyruvate ⇌ ADP + Phosphoenolpyruvate + H+  (cytosol)
   Genes: 1601_._6_._peg_._1901

4. 2-phospho-D-glycerate hydro-lyase (phosphoenolpyruvate-forming) (rxn00459_c), EC 4.2.1.11
   2-Phospho-D-glycerate ⇌ H2O + Phosphoenolpyruvate  (cytosol)
   Genes: 1601_._6_._peg_._1344

5. Salicin 6-phosphate glucohydrolase (rxn03482_c), EC 3.2.1.86
   H2O + Salicin-6P → beta-D-Glucose 6-phosphate + Saligenin  (cytosol)
   Genes: (1601_._6_._peg_._2121 or 1601_._6_._peg_._750 or 1601_._6_._peg_._964 or 1601_._6_._peg_._965) or (1601_._6_._peg_._2121 or 1601_._6_._peg_._750 or 1601_._6_._peg_._964 or 1601_._6_._peg_._965)

6. beta-D-Glucose 6-phosphate ketol-isomerase (rxn02380_c), EC 5.3.1.9
   beta-D-Glucose 6-phosphate ⇌ D-fructose-6-phosphate  (cytosol)
   Genes: 1601_._6_._peg_._421

7. ATP:beta-D-glucose 6-phosphotransferase (rxn01169_c), EC 2.7.1.1, 2.7.1.2
   ATP + beta-D-Glucose ⇌ ADP + H+ + beta-D-Glucose 6-phosphate  (cytosol)
   Genes: 1601_._6_._peg_._1999

8. alpha-D-Glucose 6-phosphate ketol-isomerase (rxn01977_c), EC 5.1.3.15, 5.3.1.9
   D-glucose-6-phosphate ⇌ beta-D-Glucose 6-phosphate  (cytosol)
   Genes: 1601_._6_._peg_._421

9. D-Glyceraldehyde-3-phosphate:NAD+ oxidoreductase(phosphorylating) (rxn00781_c), EC 1.2.1.12, 1.2.1.59
   NAD + Phosphate + Glyceraldehyde3-phosphate ⇌ NADH + H+ + 1,3-Bisphospho-D-glycerate  (cytosol)
   Genes: 1601_._6_._peg_._1347

10. ATP:3-phospho-D-glycerate 1-phosphotransferase (rxn01100_c), EC 2.7.2.3
   ATP + 3-Phosphoglycerate ⇌ ADP + 1,3-Bisphospho-D-glycerate  (cytosol)
   Genes: 1601_._6_._peg_._1346

11. 3-phospho-D-glycerate 1,2-phosphomutase (rxn01216_c), EC 5.4.2.1, 5.4.2.4
   H+ + 1,3-Bisphospho-D-glycerate ⇌ DPG  (cytosol)
   Genes: 1601_._6_._peg_._1361

12. GTP:oxaloacetate carboxy-lyase (adding GTP;phosphoenolpyruvate-forming) (rxn00305_c), EC 4.1.1.32
   Oxaloacetate + GTP → CO2 + GDP + Phosphoenolpyruvate  (cytosol)
   Genes: 1601_._6_._peg_._1987

13. (S)-Lactate:NAD+ oxidoreductase (rxn00499_c), EC 1.1.1.27
   NAD + L-Lactate ⇌ NADH + Pyruvate + H+  (cytosol)
   Genes: (1601_._6_._peg_._119 or 1601_._6_._peg_._93) or (1601_._6_._peg_._119 or 1601_._6_._peg_._93)

14. pyruvate:thiamin diphosphate acetaldehydetransferase (decarboxylating) (rxn00011_c), EC 1.2.4.1, 2.2.1.6, 4.1.1.1
   Pyruvate + TPP + H+ → CO2 + 2-Hydroxyethyl-ThPP  (cytosol)
   Genes: 1601_._6_._peg_._1635 or (1601_._6_._peg_._35 and 1601_._6_._peg_._36)

15. 2-(alpha-Hydroxyethyl)thiamine diphosphate:lipoamide (rxn02342_c), EC 1.2.4.1
   Lipoamide + 2-Hydroxyethyl-ThPP ⇌ TPP + S-Acetyldihydrolipoamide  (cytosol)
   Genes: 1601_._6_._peg_._35 and 1601_._6_._peg_._36

16. acetyl-CoA:enzyme N6-(dihydrolipoyl)lysine S-acetyltransferase (rxn01871_c), EC 2.3.1.12
   Acetyl-CoA + Dihydrolipoamide ⇌ CoA + S-Acetyldihydrolipoamide  (cytosol)
   Genes: 1601_._6_._peg_._37

17. D-glyceraldehyde-3-phosphate aldose-ketose-isomerase (rxn00747_c), EC 5.3.1.1
   Glyceraldehyde3-phosphate ⇌ Glycerone-phosphate  (cytosol)
   Genes: 1601_._6_._peg_._1345

18. Arbutin 6-phosphate glucohydrolase (rxn03481_c), EC 3.2.1.86
   H2O + Arbutin-6P → Quinol + beta-D-Glucose 6-phosphate  (cytosol)
   Genes: (1601_._6_._peg_._2121 or 1601_._6_._peg_._750 or 1601_._6_._peg_._964 or 1601_._6_._peg_._965) or (1601_._6_._peg_._2121 or 1601_._6_._peg_._750 or 1601_._6_._peg_._964 or 1601_._6_._peg_._965)

19. 2-Phospho-D-glycerate 2,3-phosphomutase (rxn01106_c), EC 5.4.2.1, 5.4.2.11, 5.4.2.12
   2-Phospho-D-glycerate ⇌ 3-Phosphoglycerate  (cytosol)
   Genes: 1601_._6_._peg_._1305 or 1601_._6_._peg_._1615 or 1601_._6_._peg_._1626 or 1601_._6_._peg_._1690 or 1601_._6_._peg_._492

20. Ethanol:NAD+ oxidoreductase (rxn00543_c), EC 1.1.1.1, 1.1.1.71
   NAD + Ethanol ⇌ NADH + H+ + Acetaldehyde  (cytosol)
   Genes: (1601_._6_._peg_._2106 or 1601_._6_._peg_._745 or 1601_._6_._peg_._976) or (1601_._6_._peg_._2106 or 1601_._6_._peg_._745 or 1601_._6_._peg_._976)

21. alpha-D-Glucose 1-phosphate 1,6-phosphomutase (rxn00704_c), EC 5.4.2.2, 5.4.2.5
   Glucose-1-phosphate ⇌ D-glucose-6-phosphate  (cytosol)
   Genes: 1601_._6_._peg_._1414

22. D-glucose 1-epimerase (rxn01171_c), EC 5.1.3.3
   D-Glucose ⇌ beta-D-Glucose  (cytosol)
   Genes: 1601_._6_._peg_._1621

Genes: 1601_._6_._peg_._1937, 1601_._6_._peg_._35, 1601_._6_._peg_._36, 1601_._6_._peg_._1987, 1601_._6_._peg_._1901, 1601_._6_._peg_._2121, 1601_._6_._peg_._750, 1601_._6_._peg_._964, 1601_._6_._peg_._965, 1601_._6_._peg_._1347, 1601_._6_._peg_._421, 1601_._6_._peg_._119, 1601_._6_._peg_._93, 1601_._6_._peg_._1345, 1601_._6_._peg_._37, 1601_._6_._peg_._1999, 1601_._6_._peg_._1346, 1601_._6_._peg_._1305, 1601_._6_._peg_._1615, 1601_._6_._peg_._1626, 1601_._6_._peg_._1690, 1601_._6_._peg_._492, 1601_._6_._peg_._2106, 1601_._6_._peg_._745, 1601_._6_._peg_._976, 1601_._6_._peg_._1635, 1601_._6_._peg_._1344, 1601_._6_._peg_._1361, 1601_._6_._peg_._1414, 1601_._6_._peg_._1621